Cardiolipin Biosynthesis CL(i-12:0/i-17:0/a-13:0/i-14:0) (SMP0052704, PW053612)

Organism: Homo sapiens
Category: Disease

Reactions:
1. NADH + Dihydroxyacetone phosphate + Hydrogen Ion => NAD + Glycerol 3-phosphate; catalyst: Glycerol-3-phosphate dehydrogenase [NAD(+)], cytoplasmic (GPD1)
2. Isododecanoyl-CoA + Glycerol 3-phosphate => Coenzyme A + LPA(i-12:0/0:0); catalyst: Glycerol-3-phosphate acyltransferase 1, mitochondrial (GPAM)
3. LPA(i-12:0/0:0) + Isoheptadecanoyl-CoA => Coenzyme A + PA(i-12:0/i-17:0); catalyst: 1-acyl-sn-glycerol-3-phosphate acyltransferase epsilon (AGPAT5)
4. Cytidine triphosphate + PA(i-12:0/i-17:0) => CDP-DG(i-12:0/i-17:0) + Pyrophosphate; catalyst: Phosphatidate cytidylyltransferase 2 (CDS2); EC 2.7.7.41
5. CDP-DG(i-12:0/i-17:0) + Glycerol 3-phosphate => Cytidine monophosphate + PGP(i-12:0/i-17:0); catalyst: CDP-diacylglycerol--glycerol-3-phosphate 3-phosphatidyltransferase, mitochondrial (PGS1); EC 2.7.8.5
6. PGP(i-12:0/i-17:0) + Water => PG(i-12:0/i-17:0) + Phosphate; catalyst: Phosphatidylglycerophosphatase and protein-tyrosine phosphatase 1 (PTPMT1)
7. CDP-DG(a-13:0/i-14:0) + PG(i-12:0/i-17:0) => Cytidine monophosphate + CL(i-12:0/i-17:0/a-13:0/i-14:0); catalyst: Cardiolipin synthase (CRLS1)

Linked pathways:
Glycolysis via Dihydroxyacetone phosphate

Proteins:
Phosphatidate cytidylyltransferase 2 (CDS2, O95674); Cardiolipin synthase (CRLS1, Q9UJA2); CDP-diacylglycerol--glycerol-3-phosphate 3-phosphatidyltransferase, mitochondrial (PGS1, Q32NB8); Glycerol-3-phosphate acyltransferase 1, mitochondrial (GPAM, Q9HCL2); Glycerol-3-phosphate dehydrogenase [NAD(+)], cytoplasmic (GPD1, P21695); Phosphatidylglycerophosphatase and protein-tyrosine phosphatase 1 (PTPMT1, Q8WUK0); 1-acyl-sn-glycerol-3-phosphate acyltransferase epsilon (AGPAT5, Q9NUQ2)

Metabolites:
CDP-DG(a-13:0/i-14:0); CDP-DG(i-12:0/i-17:0); CL(i-12:0/i-17:0/a-13:0/i-14:0); Coenzyme A; Cytidine monophosphate; Cytidine triphosphate; Dihydroxyacetone phosphate; Glycerol 3-phosphate; Hydrogen Ion; Isododecanoyl-CoA; Isoheptadecanoyl-CoA; LPA(i-12:0/0:0); NAD; NADH; PA(i-12:0/i-17:0); PG(i-12:0/i-17:0); PGP(i-12:0/i-17:0); Phosphate; Pyrophosphate; Water

Summary:
Cardiolipin (CL) is an important component of the inner mitochondrial membrane where it constitutes about 20% of the total lipid composition. It is essential for the optimal function of numerous enzymes that are involved in mitochondrial energy metabolism. (Wikipedia) Cardiolipin biosynthesis occurs mainly in the mitochondria, but there also exists an alternative synthesis route for CDP-diacylglycerol that takes place in the endoplasmic reticulum. This second route may supplement this pathway. All membrane-localized enzymes are coloured dark green in the image. First, dihydroxyacetone phosphate (or glycerone phosphate) from glycolysis is used by the cytosolic enzyme glycerol-3-phosphate dehydrogenase [NAD(+)] to synthesize sn-glycerol 3-phosphate. Second, the mitochondrial outer membrane enzyme glycerol-3-phosphate acyltransferase esterifies an acyl-group to the sn-1 position of sn-glycerol 3-phosphate to form 1-acyl-sn-glycerol 3-phosphate (lysophosphatidic acid or LPA). Third, the enzyme 1-acyl-sn-glycerol-3-phosphate acyltransferase converts LPA into phosphatidic acid (PA or 1,2-diacyl-sn-glycerol 3-phosphate) by esterifying an acyl-group to the sn-2 position of the glycerol backbone. PA is then transferred to the inner mitochondrial membrane to continue cardiolipin synthesis. Fourth, magnesium-dependent phosphatidate cytidylyltransferase catalyzes the conversion of PA into CDP-diacylglycerol. Fifth, CDP-diacylglycerol--glycerol-3-phosphate 3-phosphatidyltransferase synthesizes phosphatidylglycerophosphate (PGP). Sixth, phosphatidylglycerophosphatase and protein-tyrosine phosphatase dephosphorylates PGP to form phosphatidylglycerol (PG). Last, cardiolipin synthase catalyzes the synthesis of cardiolipin by transferring a phosphatidyl group from a second CDP-diacylglycerol to PG. It requires a divalent metal cation cofactor. Newly synthesized cardiolipins undergo remodeling, a process carried out by the enzyme tafazzin. A mutated tafazzin gene disrupts this post-synthetic remodeling and causes Barth syndrome (BTHS), an X-linked human disease (PMID: 16973164). BTHS patients seem to lack acyl specificity and consequently, many potential cardiolipin species can exist (PMID: 16226238).

References:
PMID 16678169, PMID 21173190, PMID 22409430, PMID 18238778, PMID 16460752, PMID 24549054, PMID 7772607, PMID 14702039, PMID 17974005